One subsystem of A_ory_gurobi (Anna-cell/mimeco), a genome-scale metabolic model of an organism or community that the file does not name: 3 reactions and 1 gene.
The model file names no subsystems; reactions are grouped by the subsystem or pathway that their identifiers have in BiGG, VMH, KEGG or MetaCyc, so a group may be only a fragment of its pathway.

- 4 Hydroxy 2 oxoglutarate <-> Glyoxylate + Pyruvate in the cytosol. 2-dehydro-3-deoxy-phosphogluconate aldolase (EC 4.1.3.16, 4.1.3.42), no gene assigned.
- Glyoxylate + L-Serine <-> Glycine + Hydroxypyruvate in the cytosol. Serine-glyoxilate aminotransferase (EC 2.6.1.45), no gene assigned.
- (R)-3-Hydroxybutyryl-CoA <-> Crotonoyl-CoA + H2O in the cytosol. (3R)-3-Hydroxybutanoyl-CoA hydro-lyase (EC 4.2.1.55), encoded by WP_006117449.1.

Subsystem: Glyoxylate and dicarboxylate metabolism